Path2Models BMID000000142543: Riboflavin metabolism
Organism: Chlamydia psittaci NJ1
9 reactions and 5 genes.
The model assigns no subsystems; reactions are grouped by the KEGG pathway of their KEGG reaction, so a group may be only a fragment of its pathway. Arrows are two-way because the pipeline did not curate directions.

1. ATP:FMN adenylyltransferase, EC 2.7.7.2
   H(+) + ATP + flavin mononucleotide <-> diphosphate(3-) + FAD  (intracellular)
   Genes: B712_0506

2. GTP 7,8-8,9-dihydrolase (diphosphate-forming), EC 3.5.4.25
   3 H2O + GTP <-> 2 H(+) + diphosphate(3-) + formate + 2,5-diamino-4-hydroxy-6-(5-phosphonatoribosylamino)pyrimidine(3-)  (intracellular)
   Genes: B712_0961

3. 2,5-Diamino-6-hydroxy-4-(5-phosphoribosylamino)-pyrimidine 2-aminohydrolase, EC 3.5.4.26
   H(+) + H2O + 2,5-diamino-4-hydroxy-6-(5-phosphonatoribosylamino)pyrimidine(3-) <-> NH4(+) + 5-amino-6-(5-phospho-D-ribosylamino)uracil  (intracellular)
   Genes: B712_0962

4. 5-amino-6-(5-phosphoribitylamino)uracil:NADP+ 1'-oxidoreductase, EC 1.1.1.193
   H(+) + 5-amino-6-(5-phospho-D-ribosylamino)uracil + NADPH <-> 5-amino-6-(5-phospho-D-ribitylamino)uracil + NADP(+)  (intracellular)
   Genes: B712_0962

5. D-ribulose 5-phosphate formate-lyase (L-3,4-dihydroxybutan-2-one 4-phosphate-forming), EC 4.1.99.12
   H(+) + 1-deoxy-L-glycero-tetrulose 4-phosphate + formate <-> D-ribulose 5-phosphate(2-)  (intracellular)
   Genes: B712_0961

6. ATP:riboflavin 5'-phosphotransferase, EC 2.7.1.26
   H(+) + flavin mononucleotide + ADP <-> riboflavin + ATP  (intracellular)
   Genes: B712_0506

7. 6,7-Dimethyl-8-(1-D-ribityl)lumazine:6,7-dimethyl-8-(1-D-ribityl)lumazine 2,3-butanediyltransferase, EC 2.5.1.9
   H(+) + riboflavin + 5-amino-6-(D-ribitylamino)uracil <-> H(+) + 2 6,7-dimethyl-8-(1-D-ribityl)lumazine  (intracellular)
   Genes: B712_0242

8. 5-amino-6-(D-ribitylamino)uracil butanedionetransferase, EC 2.5.1.78, 2.5.1.9
   H(+) + 6,7-dimethyl-8-(1-D-ribityl)lumazine + 2 H2O + phosphate <-> H(+) + 1-deoxy-L-glycero-tetrulose 4-phosphate + 5-amino-6-(D-ribitylamino)uracil  (intracellular)
   Genes: B712_0960

9. CTP:riboflavin 5'-phosphotransferase, EC 2.7.1.161
   H(+) + CDP + flavin mononucleotide <-> riboflavin + CTP(3-)  (intracellular)
   Genes: B712_0506